Cardiolipin Biosynthesis CL(8:0/11:0/24:0/25:0) (SMP0306862)

Organism: Mus musculus
Category: Metabolite Pathway / Metabolic

Description:
Cardiolipin (CL) is an important component of the inner mitochondrial membrane where it constitutes about 20% of the total lipid composition. It is essential for the optimal function of numerous enzymes that are involved in mitochondrial energy metabolism (Wikipedia). Cardiolipin biosynthesis occurs mainly in the mitochondria, but there also exists an alternative synthesis route for CDP-diacylglycerol that takes place in the endoplasmic reticulum. This second route may supplement this pathway. All membrane-localized enzymes are coloured dark green in the image. First, dihydroxyacetone phosphate (or glycerone phosphate) from glycolysis is used by the cytosolic enzyme glycerol-3-phosphate dehydrogenase [NAD(+)] to synthesize sn-glycerol 3-phosphate. Second, the mitochondrial outer membrane enzyme glycerol-3-phosphate acyltransferase esterifies an acyl-group to the sn-1 position of sn-glycerol 3-phosphate to form 1-acyl-sn-glycerol 3-phosphate (lysophosphatidic acid or LPA). Third, the enzyme 1-acyl-sn-glycerol-3-phosphate acyltransferase converts LPA into phosphatidic acid (PA or 1,2-diacyl-sn-glycerol 3-phosphate) by esterifying an acyl-group to the sn-2 position of the glycerol backbone. PA is then transferred to the inner mitochondrial membrane to continue cardiolipin synthesis. Fourth, magnesium-dependent phosphatidate cytidylyltransferase catalyzes the conversion of PA into CDP-diacylglycerol. Fifth, CDP-diacylglycerol--glycerol-3-phosphate 3-phosphatidyltransferase synthesizes phosphatidylglycerophosphate (PGP). Sixth, phosphatidylglycerophosphatase and protein-tyrosine phosphatase dephosphorylates PGP to form phosphatidylglycerol (PG). Last, cardiolipin synthase catalyzes the synthesis of cardiolipin by transferring a phosphatidyl group from a second CDP-diacylglycerol to PG. It requires a divalent metal cation cofactor.

References:
PMID 3027100, PMID 3755721, PMID 3015943, PMID 1721057, PMID 16682971, PMID 16141072